Chloroalkane and chloroalkene degradation - Geobacillus sp. Y4.1MC1
KEGG pathway gmc00625
Organism: Geobacillus sp. Y4.1MC1 (Prokaryotes > Bacteria > Bacilli > Geobacillus)
Derived from the reference map by orthology, which does not show that the pathway is active here.
Only part of this genome's gene assignments is listed here.
Class: Metabolism > Xenobiotics biodegradation and metabolism

Reactions
  Chloroacetaldehyde => Chloroacetic acid. Chloroacetaldehyde + NAD+ + H2O <=> Chloroacetic acid + NADH + H+ (R05286, EC 1.2.1.3). Catalysed by aldehyde dehydrogenase (NAD+): GY4MC1_1491, GY4MC1_2949.
  trans-3-Chloro-2-propene-1-ol => trans-3-Chloroallyl aldehyde. trans-3-Chloro-2-propene-1-ol + NAD+ <=> trans-3-Chloroallyl aldehyde + NADH + H+ (R05233, EC 1.1.1.1). Catalysed by acetaldehyde dehydrogenase / alcohol dehydrogenase: GY4MC1_3793; alcohol dehydrogenase, propanol-preferring: GY4MC1_2900, GY4MC1_3092, GY4MC1_3718.
  trans-3-Chloroallyl aldehyde => trans-3-Chloroacrylic acid. trans-3-Chloroallyl aldehyde + H2O <=> trans-3-Chloroacrylic acid + 2 H+ (R05237, EC 1.2.1.3). Catalysed by aldehyde dehydrogenase (NAD+): GY4MC1_1491, GY4MC1_2949.
  cis-3-Chloro-2-propene-1-ol => cis-3-Chloroallyl aldehyde. cis-3-Chloro-2-propene-1-ol + NAD+ <=> cis-3-Chloroallyl aldehyde + NADH + H+ (R05234, EC 1.1.1.1). Catalysed by acetaldehyde dehydrogenase / alcohol dehydrogenase: GY4MC1_3793; alcohol dehydrogenase, propanol-preferring: GY4MC1_2900, GY4MC1_3092, GY4MC1_3718.
  cis-3-Chloroallyl aldehyde => cis-3-Chloroacrylic acid. cis-3-Chloroallyl aldehyde + H2O <=> cis-3-Chloroacrylic acid + 2 H+ (R05238, EC 1.2.1.3). Catalysed by aldehyde dehydrogenase (NAD+): GY4MC1_1491, GY4MC1_2949.
